Cardiolipin Biosynthesis CL(i-13:0/a-17:0/18:0/a-21:0) (SMP0420502)

Organism: Mus musculus
Category: Metabolite Pathway / Metabolic

Reactions among these elements
1. Dihydroxyacetone phosphate + NADH => Glycerol 3-phosphate + NAD; enzyme: Glycerol-3-phosphate dehydrogenase [NAD(+)], cytoplasmic (Gpd1)
2. Isotridecanoyl-CoA + Glycerol 3-phosphate => Coenzyme A + LysoPA(i-13:0/0:0); enzyme: Glycerol-3-phosphate acyltransferase
3. LysoPA(i-13:0/0:0) + Anteisoheptadecanoyl-CoA => PA(i-13:0/a-17:0) + Coenzyme A; enzyme: 1-Acyl-sn-glycerol-3-phosphate acyltransferase epsilon
4. Cytidine triphosphate + PA(i-13:0/a-17:0) => Pyrophosphate + CDP-DG(i-13:0/a-17:0); enzyme: Phosphatidate cytidylyltransferase 2
5. CDP-DG(i-13:0/a-17:0) + Glycerol 3-phosphate => PGP(i-13:0/a-17:0) + Cytidine monophosphate; enzyme: CDP-diacylglycerol--glycerol-3-phosphate 3-phosphatidyltransferase, mitochondrial

Proteins
Glycerol-3-phosphate dehydrogenase [NAD(+)], cytoplasmic (Gpd1, P13707); Glycerol-3-phosphate dehydrogenase [NAD(+)], cytoplasmic (Gpd1, Q5DTS5); 1-Acyl-sn-glycerol-3-phosphate acyltransferase epsilon (Agpat5, Q9D1E8); 1-acyl-sn-glycerol-3-phosphate acyltransferase epsilon (Agpat5, Q8CGN6); Phosphatidate cytidylyltransferase 2 (Cds2, Q99L43); Phosphatidate cytidylyltransferase 2 (Cds2, Q6NSU1); CDP-diacylglycerol--glycerol-3-phosphate 3-phosphatidyltransferase, mitochondrial (Pgs1, Q8BHF7); CDP-diacylglycerol--glycerol-3-phosphate 3-phosphatidyltransferase, mitochondrial (Pgs1, Q8R4R7); Phosphatidylglycerophosphatase and protein-tyrosine phosphatase 1 (Ptpmt1, Q66GT5); Phosphatidylglycerophosphatase and protein-tyrosine phosphatase 1 (Ptpmt1, Q9D622); Glycerol-3-phosphate acyltransferase; Cardiolipin synthase

Genes in the diagram
Gpam, Crls1

Metabolites
Anteisoheptadecanoyl-CoA; CDP-DG(i-13:0/a-17:0); Coenzyme A; Cytidine monophosphate; Cytidine triphosphate; Dihydroxyacetone phosphate; Glycerol 3-phosphate; Hydrogen Ion; Isotridecanoyl-CoA; LysoPA(i-13:0/0:0); NAD; NADH; PA(i-13:0/a-17:0); PG(16:0/16:0); PGP(i-13:0/a-17:0); Phosphate; Pyrophosphate; Water

Summary
Cardiolipin (CL) is an important component of the inner mitochondrial membrane where it constitutes about 20% of the total lipid composition. It is essential for the optimal function of numerous enzymes that are involved in mitochondrial energy metabolism (Wikipedia). Cardiolipin biosynthesis occurs mainly in the mitochondria, but there also exists an alternative synthesis route for CDP-diacylglycerol that takes place in the endoplasmic reticulum. This second route may supplement this pathway. All membrane-localized enzymes are coloured dark green in the image. First, dihydroxyacetone phosphate (or glycerone phosphate) from glycolysis is used by the cytosolic enzyme glycerol-3-phosphate dehydrogenase [NAD(+)] to synthesize sn-glycerol 3-phosphate. Second, the mitochondrial outer membrane enzyme glycerol-3-phosphate acyltransferase esterifies an acyl-group to the sn-1 position of sn-glycerol 3-phosphate to form 1-acyl-sn-glycerol 3-phosphate (lysophosphatidic acid or LPA). Third, the enzyme 1-acyl-sn-glycerol-3-phosphate acyltransferase converts LPA into phosphatidic acid (PA or 1,2-diacyl-sn-glycerol 3-phosphate) by esterifying an acyl-group to the sn-2 position of the glycerol backbone. PA is then transferred to the inner mitochondrial membrane to continue cardiolipin synthesis. Fourth, magnesium-dependent phosphatidate cytidylyltransferase catalyzes the conversion of PA into CDP-diacylglycerol. Fifth, CDP-diacylglycerol--glycerol-3-phosphate 3-phosphatidyltransferase synthesizes phosphatidylglycerophosphate (PGP). Sixth, phosphatidylglycerophosphatase and protein-tyrosine phosphatase dephosphorylates PGP to form phosphatidylglycerol (PG). Last, cardiolipin synthase catalyzes the synthesis of cardiolipin by transferring a phosphatidyl group from a second CDP-diacylglycerol to PG. It requires a divalent metal cation cofactor.

References
PMID 3027100, PMID 3755721, PMID 3015943, PMID 1721057, PMID 16682971, PMID 16141072